2702.191 (emmamglass/PATHGENN): Terpenoid backbone biosynthesis
Organism: Gardnerella vaginalis
9 reactions and 7 genes.
The model file names no subsystems; reactions are grouped by the subsystem or pathway that their identifiers have in BiGG, VMH, KEGG or MetaCyc, so a group may be only a fragment of its pathway.
Identifiers like gvg:HMPREF0421_21152 are KEGG genes, often of other species, which seem to stand in for this genome's matching genes.

1. Atp:(R)-5-Diphosphomevalonate Carboxy-Lyase (Adding Atp; Isopentenyl-Diphosphate-Forming) (rxn00829_c), EC 4.1.1.33
   5-diphosphomevalonate + ATP → Isopentenyldiphosphate + ADP + Phosphate + CO2  (cytosol)
   Genes: gvg:HMPREF0421_21152

2. (2E,6E)-farnesyl diphosphate synthase (rxn38104_c), EC 2.5.1.10
   Isopentenyldiphosphate + Geranyldiphosphate → Farnesyldiphosphate + PPi + H+  (cytosol)
   Genes: gvg:HMPREF0421_20604

3. Trans,Trans-Farnesyl-Diphosphate:Isopentenyl-Diphosphate Farnesyltranstransferase (rxn38099_c), EC 2.5.1.29
   Isopentenyldiphosphate + Farnesyldiphosphate → Geranylgeranyl diphosphate + PPi + H+  (cytosol)
   Genes: gvg:HMPREF0421_20604

4. (2E,6E)-farnesyl diphosphate synthetase (rxn38135_c), EC 2.5.1.1
   DMAPP + Isopentenyldiphosphate → PPi + H+ + Geranyldiphosphate  (cytosol)
   Genes: gvg:HMPREF0421_20604

5. Isopentenylpyrophosphate Isomerase (rxn19936_c), EC 5.3.3.2
   Isopentenyldiphosphate ⇌ DMAPP  (cytosol)
   Genes: piv:NCTC13079_01562 or gvg:HMPREF0421_21151

6. Di-Trans,Poly-Cis-Decaprenyl-Diphosphate:Isopentenyl-Diphosphate (rxn32376_c), EC 2.5.1.31
   trans,trans,cis-Geranylgeranyl diphosphate + 7 Isopentenyldiphosphate → 7 PPi + 7 H+ + Bactoprenyl diphosphate  (cytosol)
   Genes: gvg:HMPREF0421_20508

7. Hydroxymethylglutaryl-Coa Reductase (rxn37685_c), EC 1.1.1.88
   Mevalonic acid + 2 NAD + CoA ⇌ 2 NADH + 2 H+ + HMG-CoA  (cytosol)
   Genes: gvg:HMPREF0421_21108

8. (E)-4-hydroxy-3-methylbut-2-en-1-yl diphosphate reductase (rxn26481_c), EC 1.17.1.2
   1-Hydroxy-2-methyl-2-butenyl 4-diphosphate + NADH + H+ → H2O + NAD + DMAPP  (cytosol)
   Genes: tfr:BR63_04245

9. (E)-4-hydroxy-3-methylbut-2-en-1-yl diphosphate reductase (rxn19956_c), EC 1.17.1.2
   NADPH + H+ + 1-Hydroxy-2-methyl-2-butenyl 4-diphosphate → H2O + NADP + Isopentenyldiphosphate  (cytosol)
   Genes: tfr:BR63_04245

Genes: gvg:HMPREF0421_20604, gvg:HMPREF0421_21152, gvg:HMPREF0421_21108, piv:NCTC13079_01562, gvg:HMPREF0421_21151, tfr:BR63_04245, gvg:HMPREF0421_20508